One subsystem of SRR9275130.asm1 (Gibbons-Lab/2021_microbiome_course_data), a genome-scale metabolic model of an organism or community that the file does not name: 4 reactions and 1 gene.
The model file names no subsystems; reactions are grouped by the subsystem or pathway that their identifiers have in BiGG, VMH, KEGG or MetaCyc, so a group may be only a fragment of its pathway.

- CoA + R Mevalonate + 2 NADP+ <-> 2 H+ + Hydroxymethylglutaryl CoA + 2 NADPH in the cytosol. Hydroxymethylglutaryl CoA reductase (EC 1.1.1.34), no gene assigned. MetaNetX MNXR100659.
- ATP + R Mevalonate -> R 5 Phosphomevalonate + ADP + H+ in the cytosol. Mevalonate kinase  atp (EC 2.7.1.36), encoded by k141_46_81. Rhea 17065, 17066; KEGG R02245; MetaNetX MNXR101495.
- R 5 Phosphomevalonate + ATP -> R 5 Diphosphomevalonate + ADP in the cytosol. Phosphomevalonate kinase (EC 2.7.4.2), no gene assigned. Rhea 16341, 16342; KEGG R03245; MetaNetX MNXR103043.
- R 5 Diphosphomevalonate + ATP -> ADP + CO2 + Isopentenyl diphosphate + Phosphate in the cytosol. Diphosphomevalonate decarboxylase (EC 4.1.1.33), no gene assigned. Rhea 23732, 23733; KEGG R01121; MetaNetX MNXR97776.

Subsystem: Sterol Biosynthesis